Transport, Inner Membrane in Murdochiella massiliensis SIT12
Subsystem of EMBL GEMs Murdochiella massiliensis SIT12, a genome-scale metabolic model of Murdochiella massiliensis SIT12. It holds 51 reactions and 20 genes.
The model file names no subsystems; reactions are grouped by the subsystem or pathway that their identifiers have in BiGG, VMH, KEGG or MetaCyc, so a group may be only a fragment of its pathway.

reaction | equation | compartment | EC | gene rule | PMID
2-Acyl-sn-glycero-3-phosphoethanolamine (n-C12:0) transporter via facilitated diffusion (periplasm) | 2-Acyl-sn-glycero-3-phosphoethanolamine (n-C12:0) [periplasm] -> 2-Acyl-sn-glycero-3-phosphoethanolamine (n-C12:0) [cytosol] | several | - | - | -
2-Acyl-sn-glycero-3-phosphoethanolamine (n-C14:0) transporter via facilitated diffusion (periplasm) | 2-Acyl-sn-glycero-3-phosphoethanolamine (n-C14:0) [periplasm] -> 2-Acyl-sn-glycero-3-phosphoethanolamine (n-C14:0) [cytosol] | several | - | - | -
2-Acyl-sn-glycero-3-phosphoethanolamine (n-C16:0) transporter via facilitated diffusion (periplasm) | 2-Acyl-sn-glycero-3-phosphoethanolamine (n-C16:0) [periplasm] -> 2-Acyl-sn-glycero-3-phosphoethanolamine (n-C16:0) [cytosol] | several | - | - | -
2-Acyl-sn-glycero-3-phosphoethanolamine (n-C16:1) transporter via facilitated diffusion (periplasm) | 2-Acyl-sn-glycero-3-phosphoethanolamine (n-C16:1) [periplasm] -> 2-Acyl-sn-glycero-3-phosphoethanolamine (n-C16:1) [cytosol] | several | - | - | -
2-Acyl-sn-glycero-3-phosphoethanolamine (n-C18:0) transporter via facilitated diffusion (periplasm) | 2-Acyl-sn-glycero-3-phosphoethanolamine (n-C18:0) [periplasm] -> 2-Acyl-sn-glycero-3-phosphoethanolamine (n-C18:0) [cytosol] | several | - | - | -
2-Acyl-sn-glycero-3-phosphoethanolamine (n-C18:1) transporter via facilitated diffusion (periplasm) | 2-Acyl-sn-glycero-3-phosphoethanolamine (n-C18:1) [periplasm] -> 2-Acyl-sn-glycero-3-phosphoethanolamine (n-C18:1) [cytosol] | several | - | - | -
3OXOADPt LPAREN pp RPAREN | H+ [periplasm] + 3-Oxoadipate [periplasm] <-> H+ [cytosol] + 3-Oxoadipate [cytosol] | several | - | - | -
5-Dehydro-D-gluconate transport via proton symport, reversible (periplasm) | 5-Dehydro-D-gluconate [periplasm] + H+ [periplasm] <-> 5-Dehydro-D-gluconate [cytosol] + H+ [cytosol] | several | - | WP_066922978.1 | -
Adenine transport via proton symport (reversible) (periplasm) | Adenine [periplasm] + H+ [periplasm] <-> Adenine [cytosol] + H+ [cytosol] | several | - | WP_066923693.1 | -
L-alanine transport in via sodium symport (periplasm) | L-Alanine [periplasm] + Sodium [periplasm] -> L-Alanine [cytosol] + Sodium [cytosol] | several | - | WP_066924491.1 | -
D-allose transport via ABC system (periplasm) | ATP [cytosol] + H2O [cytosol] + D-Allose [periplasm] -> ADP [cytosol] + D-Allose [cytosol] + H+ [cytosol] + Phosphate [cytosol] | several | - | WP_066924515.1 and WP_066924522.1 and WP_066924523.1 | -
Arginine/agmatine antiport (periplasm) | Agmatine [cytosol] + L-Arginine [periplasm] <-> L-Arginine [cytosol] + Agmatine [periplasm] | several | - | - | -
L-aspartate transport in via proton symport (periplasm) | L-Aspartate [periplasm] + H+ [periplasm] -> L-Aspartate [cytosol] + H+ [cytosol] | several | - | WP_066922984.1 | -
D-arabinose transport via proton antiport (periplasm) | H+ [periplasm] + D Arabinose [cytosol] -> H+ [cytosol] + D Arabinose [periplasm] | several | - | WP_066924525.1 | -
Iron (II) transport via ABC system (GTP) (periplasm) | GTP [cytosol] + H2O [cytosol] + Fe2+ [periplasm] -> Fe2+ [cytosol] + GDP [cytosol] + H+ [cytosol] + Phosphate [cytosol] | several | - | WP_066923602.1 | -
Iron (III) transport via ABC system (GTP) (periplasm) | GTP [cytosol] + H2O [cytosol] + Fe3+ [periplasm] -> Fe3+ [cytosol] + GDP [cytosol] + H+ [cytosol] + Phosphate [cytosol] | several | - | WP_066923602.1 | -
Sn-glycerol-3-phosphoglycerol transport via ABC system (periplasm) | ATP [cytosol] + H2O [cytosol] + Glycerophosphoglycerol [periplasm] -> ADP [cytosol] + Glycerophosphoglycerol [cytosol] + H+ [cytosol] + Phosphate [cytosol] | several | - | - | -
D-galactose transport via ABC system (periplasm) | ATP [cytosol] + H2O [cytosol] + D-Galactose [periplasm] -> ADP [cytosol] + D-Galactose [cytosol] + H+ [cytosol] + Phosphate [cytosol] | several | 3.6.3.17 | WP_066923426.1 and WP_066923429.1 and WP_066923434.1 | -
D-glucose transport via ABC system (periplasm) | ATP [cytosol] + H2O [cytosol] + D-Glucose [periplasm] -> ADP [cytosol] + D-Glucose [cytosol] + H+ [cytosol] + Phosphate [cytosol] | several | 3.6.3.17 | WP_066923426.1 and WP_066923429.1 and WP_066923434.1 | -
D-gluconate transport via proton symport, reversible (periplasm) | D-Gluconate [periplasm] + H+ [periplasm] <-> D-Gluconate [cytosol] + H+ [cytosol] | several | - | WP_066922978.1 | -
L-glutamate transport via proton symport, reversible (periplasm) | L-Glutamate [periplasm] + H+ [periplasm] <-> L-Glutamate [cytosol] + H+ [cytosol] | several | - | WP_066922984.1 | -
Glycine transport in via sodium symport (periplasm) | Glycine [periplasm] + Sodium [periplasm] -> Glycine [cytosol] + Sodium [cytosol] | several | - | WP_066924491.1 | -
Guanine transport in via proton symport (periplasm) | Guanine [periplasm] + H+ [periplasm] -> Guanine [cytosol] + H+ [cytosol] | several | - | WP_075968002.1 | -
H2O transport via diffusion (periplasm) | H2O [periplasm] <-> H2O [cytosol] | several | - | none (spontaneous) | -
Hypoxanthine transport in via proton symport (periplasm) | H+ [periplasm] + Hypoxanthine [periplasm] -> H+ [cytosol] + Hypoxanthine [cytosol] | several | - | WP_075968002.1 | -
Hypoxanthine transport (periplasm) | Hypoxanthine [periplasm] <-> Hypoxanthine [cytosol] | several | - | - | -
L-idonate transport via proton symport, reversible (periplasm) | H+ [periplasm] + L-Idonate [periplasm] <-> H+ [cytosol] + L-Idonate [cytosol] | several | 3.6.3 | WP_066922978.1 | -
L-isoleucine transport via ABC system (periplasm) | ATP [cytosol] + H2O [cytosol] + L-Isoleucine [periplasm] -> ADP [cytosol] + H+ [cytosol] + L-Isoleucine [cytosol] + Phosphate [cytosol] | several | - | - | -
L-isoleucine reversible transport via proton symport (periplasm) | H+ [periplasm] + L-Isoleucine [periplasm] <-> H+ [cytosol] + L-Isoleucine [cytosol] | several | - | WP_066923436.1 | -
L-alanyl-L-glutamate transport in via proton symport (periplasm) | L-alanine-L-glutamate [periplasm] + H+ [periplasm] -> L-alanine-L-glutamate [cytosol] + H+ [cytosol] | several | - | - | -
L-leucine reversible transport via proton symport (periplasm) | H+ [periplasm] + L-Leucine [periplasm] <-> H+ [cytosol] + L-Leucine [cytosol] | several | - | WP_066923436.1 | -
Manganese (Mn+2) transport in via proton symport (periplasm) | H+ [periplasm] + Mn2+ [periplasm] -> H+ [cytosol] + Mn2+ [cytosol] | several | - | - | -
Ammonium transport out via K+ antiport (periplasm) | Potassium [cytosol] + Ammonium [periplasm] -> Ammonium [cytosol] + Potassium [periplasm] | several | - | - | -
Phosphatidylethanolamine transport via ABC system (n-C12:0, periplasm) | ATP [cytosol] + H2O [cytosol] + Phosphatidylethanolamine (didodecanoyl, n-C12:0) [cytosol] -> ADP [cytosol] + H+ [cytosol] + Phosphate [cytosol] + Phosphatidylethanolamine (didodecanoyl, n-C12:0) [periplasm] | several | - | WP_082790250.1 | -
Phosphatidylethanolamine transport via ABC system (n-C14:0, periplasm) | ATP [cytosol] + H2O [cytosol] + Phosphatidylethanolamine (ditetradecanoyl, n-C14:0) [cytosol] -> ADP [cytosol] + H+ [cytosol] + Phosphate [cytosol] + Phosphatidylethanolamine (ditetradecanoyl, n-C14:0) [periplasm] | several | - | WP_082790250.1 | -
Phosphatidylethanolamine transport via ABC system (n-C16:0, periplasm) | ATP [cytosol] + H2O [cytosol] + Phosphatidylethanolamine (dihexadecanoyl, n-C16:0) [cytosol] -> ADP [cytosol] + H+ [cytosol] + Phosphate [cytosol] + Phosphatidylethanolamine (dihexadecanoyl, n-C16:0) [periplasm] | several | - | WP_082790250.1 | -
Phosphatidylethanolamine transport via ABC system (n-C16:1, periplasm) | ATP [cytosol] + H2O [cytosol] + Phosphatidylethanolamine (dihexadec-9enoyl, n-C16:1) [cytosol] -> ADP [cytosol] + H+ [cytosol] + Phosphate [cytosol] + Phosphatidylethanolamine (dihexadec-9enoyl, n-C16:1) [periplasm] | several | - | WP_082790250.1 | -
Phosphatidylethanolamine transport via ABC system (n-C18:0, periplasm) | ATP [cytosol] + H2O [cytosol] + Phosphatidylethanolamine (dioctadecanoyl, n-C18:0) [cytosol] -> ADP [cytosol] + H+ [cytosol] + Phosphate [cytosol] + Phosphatidylethanolamine (dioctadecanoyl, n-C18:0) [periplasm] | several | - | WP_082790250.1 | -
Phosphatidylethanolamine transport via ABC system (n-C18:1, periplasm) | ATP [cytosol] + H2O [cytosol] + Phosphatidylethanolamine (dioctadec-11-enoyl, n-C18:1) [cytosol] -> ADP [cytosol] + H+ [cytosol] + Phosphate [cytosol] + Phosphatidylethanolamine (dioctadec-11-enoyl, n-C18:1) [periplasm] | several | - | WP_082790250.1 | -
Phosphatidylglycerol transport via ABC system (n-C18:0, periplasm) | ATP [cytosol] + H2O [cytosol] + Phosphatidylglycerol (dioctadecanoyl, n-C18:0) [cytosol] -> ADP [cytosol] + H+ [cytosol] + Phosphate [cytosol] + Phosphatidylglycerol (dioctadecanoyl, n-C18:0) [periplasm] | several | - | WP_082790250.1 | -
Pantothenate sodium symporter (periplasm) | Sodium [periplasm] + (R)-Pantothenate [periplasm] -> Sodium [cytosol] + (R)-Pantothenate [cytosol] | several | - | WP_066926081.1 | -
Inorganic diphosphatase (one proton translocation) (periplasm) | H2O [cytosol] + Diphosphate [cytosol] -> 2 Phosphate [cytosol] + H+ [periplasm] | several | 3.6.1.1 | WP_066926053.1 | -
L-proline reversible transport via proton symport (periplasm) | H+ [periplasm] + L-Proline [periplasm] <-> H+ [cytosol] + L-Proline [cytosol] | several | - | - | -
Na+/Proline-L symporter (periplasm) | Sodium [periplasm] + L-Proline [periplasm] -> Sodium [cytosol] + L-Proline [cytosol] | several | - | WP_066926081.1 | -
Putrescine transport via ABC system (periplasm) | ATP [cytosol] + H2O [cytosol] + Putrescine [periplasm] -> ADP [cytosol] + H+ [cytosol] + Phosphate [cytosol] + Putrescine [cytosol] | several | 3.6.3.31 | WP_066923068.1 | -
Putrescine/ornithine antiporter (periplasm) | Ornithine [cytosol] + Putrescine [periplasm] <-> Putrescine [cytosol] + Ornithine [periplasm] | several | - | - | -
D-ribose transport via ABC system (periplasm) | ATP [cytosol] + H2O [cytosol] + D-Ribose [periplasm] -> ADP [cytosol] + H+ [cytosol] + Phosphate [cytosol] + D-Ribose [cytosol] | several | 3.6.3.17 | WP_066924515.1 and WP_066924522.1 and WP_066924523.1 | -
L-serine via sodium symport (periplasm) | Sodium [periplasm] + L-Serine [periplasm] -> Sodium [cytosol] + L-Serine [cytosol] | several | - | WP_066925276.1 | -
Toluene transport via diffusion | Toluene [periplasm] <-> Toluene [cytosol] | several | - | - | -
Glutathione export via ABC system (cytoplasm to periplasm) | ATP [cytosol] + Reduced glutathione [cytosol] + H2O [cytosol] -> ADP [cytosol] + H+ [cytosol] + Phosphate [cytosol] + Reduced glutathione [periplasm] | several | - | WP_066924186.1 | -
Reduced glutathione via ABC system (periplasm) | ATP [cytosol] + H2O [cytosol] + Reduced glutathione [periplasm] -> ADP [cytosol] + Reduced glutathione [cytosol] + H+ [cytosol] + Phosphate [cytosol] | several | - | - | -

Genes: WP_066922978.1, WP_066923693.1, WP_066924491.1, WP_066924515.1, WP_066924522.1, WP_066924523.1, WP_066922984.1, WP_066924525.1, WP_066923602.1, WP_066923426.1, WP_066923429.1, WP_066923434.1, WP_066924186.1, WP_075968002.1, WP_066923436.1, WP_082790250.1, WP_066926081.1, WP_066926053.1, WP_066923068.1, WP_066925276.1